One subsystem of Alcanivorax-pacificus (paromita98/RECONSTRUCTION-OF-GENOME-SCALE-METABOLIC-MODEL), a genome-scale metabolic model of Isoalcanivorax pacificus: 13 reactions.

1. Adenosine aminohydrolase, EC 3.5.4.4
   H2O + H+ + Adenosine -> NH3 + Inosine  (cytosol)

2. inosine:phosphate alpha-D-ribosyltransferase, EC 2.4.2.1
   Phosphate + Inosine <-> Ribose 1-phosphate + HYXN  (cytosol)

3. Deoxyinosine:orthophosphate ribosyltransferase, EC 2.4.2.1
   Phosphate + Deoxyinosine <-> HYXN + deoxyribose-1-phosphate  (cytosol)

4. Deoxyguanosine:orthophosphate ribosyltransferase, EC 2.4.2.1
   Phosphate + Deoxyguanosine <-> Guanine + deoxyribose-1-phosphate  (cytosol)

5. guanosine:phosphate alpha-D-ribosyltransferase, EC 2.4.2.1
   Phosphate + Guanosine <-> Ribose 1-phosphate + Guanine  (cytosol)

6. Adenosine:phosphate alpha-D-ribosyltransferase, EC 2.4.2.1
   Phosphate + Adenosine <-> Adenine + Ribose 1-phosphate  (cytosol)

7. Deoxyadenosine:orthophosphate ribosyltransferase, EC 2.4.2.1
   Phosphate + Deoxyadenosine <-> Adenine + deoxyribose-1-phosphate  (cytosol)

8. deoxyuridine:orthophosphate 2-deoxy-D-ribosyltransferase, EC 2.4.2.1
   Phosphate + Deoxyuridine <-> Uracil + deoxyribose-1-phosphate  (cytosol)

9. purine-nucleoside:phosphate ribosyltransferase, EC 2.4.2.1
   Phosphate + Nebularine <-> Ribose 1-phosphate + Purine  (cytosol)

10. N-Ribosylnicotinamide:orthophosphate ribosyltransferase, EC 2.4.2.1
   Phosphate + N-Ribosylnicotinamide -> H+ + Ribose 1-phosphate + Nicotinamide  (cytosol)

11. Nicotinate D-ribonucleoside:orthophosphate ribosyltransferase, EC 2.4.2.1
   Phosphate + Nicotinate D-ribonucleoside -> H+ + Ribose 1-phosphate + Niacin  (cytosol)

12. Xanthosine:orthophosphate ribosyltransferase, EC 2.4.2.1
   Phosphate + Xanthosine -> Ribose 1-phosphate + XAN  (cytosol)

13. Deoxyadenosine aminohydrolase, EC 3.5.4.4
   H2O + H+ + Deoxyadenosine -> NH3 + Deoxyinosine  (cytosol)

Subsystem: purine deoxyribonucleosides degradation I